Phenylalanine metabolism in Streptococcus oralis SK100
Subsystem of AGORA2 Streptococcus oralis SK100, a genome-scale metabolic model of Streptococcus oralis SK100, version 2.01. It holds 12 reactions and 17 genes.

1. 3-deoxy-D-arabino-heptulosonate 7-phosphate synthetase (DDPA), EC 4.1.2.15
   D-Erythrose 4-phosphate + H2O + Phosphoenolpyruvate => 2-Dehydro-3-deoxy-D-arabino-heptonate 7-phosphate + phosphate  (cytosol)
   Genes: unknown genes and (HMPREF1114_RS07935 or HMPREF1114_RS07940)

2. 3-dehydroquinate synthase (DHQS), EC 4.2.3.4
   2-Dehydro-3-deoxy-D-arabino-heptonate 7-phosphate => 3-Dehydroquinate + phosphate  (cytosol)
   Genes: WP_000702145.1 or HMPREF1114_RS11500

3. 3-dehydroquinate dehydratase, irreversible (DHQTi), EC 4.2.1.10
   3-Dehydroquinate => 3-Dehydroshikimate + H2O  (cytosol)
   Genes: HMPREF1114_RS11510

4. shikimate dehydrogenase (SHK3Dr), EC 1.1.1.25
   3-Dehydroshikimate + H+ + NADPH <=> NADP+ + Shikimate  (cytosol)
   Genes: HMPREF1114_RS11505 or WP_000762462.1

5. shikimate kinase (SHKK), EC 2.7.1.71
   ATP + Shikimate => ADP + H+ + Shikimate 5-phosphate  (cytosol)
   Genes: 1095740.3.1710_1.peg

6. 3-phosphoshikimate 1-carboxyvinyltransferase (PSCVT), EC 2.5.1.19
   Phosphoenolpyruvate + Shikimate 5-phosphate <=> 5-O-(1-Carboxyvinyl)-3-phosphoshikimate + phosphate  (cytosol)
   Genes: 1095740.3.1711.peg

7. chorismate synthase (CHORS), EC 4.2.3.5
   5-O-(1-Carboxyvinyl)-3-phosphoshikimate => chorismate + phosphate  (cytosol)
   Genes: 1095740.3.1714_9.peg

8. chorismate mutase (CHORM), EC 5.4.99.5
   chorismate => Prephenate  (cytosol)
   Genes: 1095740.3.130_10.peg

9. L-arogenate:2-oxoglutarate aminotransferase (LARGNAT), EC 2.6.1.57
   L-Arogenate + Oxaloacetate <=> L-aspartate + Prephenate  (cytosol)
   Genes: 1095740.3.265_21.peg or 1095740.3.379_18.peg or 1095740.3.744_21.peg

10. prephenate dehydratase (PPNDH), EC 4.2.1.51
   H+ + Prephenate => CO2 + H2O + keto-phenylpyruvate  (cytosol)
   Genes: 1095740.3.1709_13.peg

11. Phenylalanine Transaminase (PHETA1), EC 2.6.1.1, 2.6.1.42, 2.6.1.5, 2.6.1.57, 2.6.1.58, 2.6.1.9
   2-Oxoglutarate + L-phenylalanine <=> L-glutamate + keto-phenylpyruvate  (cytosol)
   Genes: 1095740.3.265_21.peg or 1095740.3.379_18.peg or 1095740.3.744_21.peg

12. L-Phenylalanine Carboxy-Lyase (PHYCBOXL), EC 4.1.1.28, 4.1.1.53
   H+ + L-phenylalanine => CO2 + 2-phenylethanamine  (cytosol)
   Genes: WP_000058168.1 or HMPREF1114_RS06150

Genes: 1095740.3.130_10.peg, 1095740.3.1714_9.peg, HMPREF1114_RS07935, HMPREF1114_RS07940, WP_000702145.1, HMPREF1114_RS11500, HMPREF1114_RS11510, 1095740.3.265_21.peg, 1095740.3.379_18.peg, 1095740.3.744_21.peg, WP_000058168.1, HMPREF1114_RS06150, 1095740.3.1709_13.peg, 1095740.3.1711.peg, HMPREF1114_RS11505, WP_000762462.1, 1095740.3.1710_1.peg